SRR9220107.asm1 (Gibbons-Lab/2021_microbiome_course_data): Riboflavin metabolism
Organism: an organism or community that the file does not name
3 reactions and 7 genes.
The model file names no subsystems; reactions are grouped by the subsystem or pathway that their identifiers have in BiGG, VMH, KEGG or MetaCyc, so a group may be only a fragment of its pathway.

reaction | equation | compartment | EC | gene rule | PMID
ACP1_FMN: Acid phosphatase (FMN) | FMN C17H19N4O9P + H2O -> Phosphate + Riboflavin C17H20N4O6 | cytosol | 3.1.3.102, 3.1.3.2 | k141_119_100 or k141_227_33 or k141_54_90 or k141_60_46 | -
GTPCII: GTP cyclohydrolase II | GTP + 3 H2O -> 2 5 Diamino 6 hydroxy 4 5 phosphoribosylamino pyrimidine + Formate + 2 H+ + Diphosphate | cytosol | - | k141_249_23 or k141_39_32 | -
DHPPDA: Diaminohydroxyphosphoribosylaminopyrimidine deaminase | 2 5 Diamino 6 hydroxy 4 5 phosphoribosylamino pyrimidine + H2O + H+ -> 5-Amino-6-(5'-phosphoribosylamino)uracil + Ammonium | cytosol | - | k141_85_33 | -